Pathway: Nitrogen cycle - Bradyrhizobium sp. 62B
KEGG pathway bray01310
Organism: Bradyrhizobium sp. 62B (Prokaryotes > Bacteria > Alphaproteobacteria > Bradyrhizobium)
Projected from a reference pathway through KEGG orthologs, so not all of it need apply to this organism.
Only part of this genome's gene assignments is listed here.
Class: Pathway map

Denitrification, nitrate => nitrogen (module M00529, complete in this genome)
1) Nitrate => Nitrite. Nitrite + Acceptor + H2O <=> Nitrate + Reduced acceptor (R00798, EC 1.7.99.-). Catalysed by nitrate reductase (cytochrome): napA (ML401_29060).
Alternative to step 1: Nitrate => Nitrite. 2 Ferrocytochrome + Nitrate <=> 2 Ferricytochrome + Nitrite + H2O (R03071, EC 1.9.6.1). Catalysed by nitrate reductase (cytochrome): napA.
2) Nitrite => Nitric oxide. Nitric oxide + H2O + Ferricytochrome c <=> Nitrite + Ferrocytochrome c + H+ (R00783, EC 1.7.2.1). Catalysed by nitrite reductase (NO-forming): nirK (ML401_29290). Alternatively: Nitric oxide + H2O + Oxidized azurin <=> Nitrite + Reduced azurin + H+ (R00785, EC 1.7.2.1). Catalysed by nitrite reductase (NO-forming): nirK.
3) Nitric oxide => Nitrous oxide. Reaction R00294.
4) Nitrous oxide => Nitrogen. Nitrogen + 2 Ferricytochrome c + H2O <=> Nitrous oxide + 2 Ferrocytochrome c + 2 H+ (R02804, EC 1.7.2.4). Catalysed by nitrous-oxide reductase: nosZ (ML401_16255).

Further reactions
Nitrogen => Ammonia. 16 ATP + Nitrogen + 8 Reduced ferredoxin + 8 H+ + 16 H2O <=> 16 Orthophosphate + 16 ADP + 8 Oxidized ferredoxin + 2 Ammonia + Hydrogen (R05185, EC 1.18.6.1). Catalysed by nitrogenase molybdenum-iron protein alpha chain: nifD (ML401_37190); nitrogenase iron protein NifH: nifH (ML401_37115).

Modules complete in this genome
Denitrification, nitrate => nitrogen (M00529)
